Methionine Salvage in Homo sapiens
Subsystem of Homo sapiens (matthiaskoenig/cy3sbml), a genome-scale metabolic model of Homo sapiens. It holds 5 reactions and 3 genes.

1. 5-methylthioribose-1-phosphate isomerase, EC 5.3.1.23
   5-Methylthio-5-deoxy-D-ribose 1-phosphate <=> 5-Methylthio-5-deoxy-D-ribulose 1-phosphate  (cytosol)

2. 5-Methylthio-5-deoxy-D-ribulose 1-phosphate dehydratase, EC 4.2.1.109
   5-Methylthio-5-deoxy-D-ribulose 1-phosphate => 2,3-diketo-5-methylthio-1-phosphopentane + H2O  (cytosol)

3. Enolase-phosphatase E1, EC 3.1.3.77
   2,3-diketo-5-methylthio-1-phosphopentane + H2O => 1,2-Dihydroxy-5-(methylthio)pent-1-en-3-one + Phosphate  (cytosol)
   Genes: ENOPH1

4. 1;2-dihydroxy-3-keto-5-methylthiopentene dioxygenase, EC 1.13.11.54
   1,2-Dihydroxy-5-(methylthio)pent-1-en-3-one + O2 => 2-keto-4-methylthiobutyrate + Formate + 2 H+  (cytosol)
   Genes: ADI1

5. 2-keto-4-methylthiobutyrate transamination, EC 2.6.1.5, 2.6.1.57
   2-keto-4-methylthiobutyrate + L-Glutamate => 2-Oxoglutarate + L-Methionine  (cytosol)
   Genes: TAT [Tat_AT1]

Genes: TAT, ADI1, ENOPH1